SRR9275122.asm1 (Gibbons-Lab/2021_microbiome_course_data): Pyruvate metabolism
Organism: an organism or community that the file does not name
18 reactions and 25 genes.
The model file names no subsystems; reactions are grouped by the subsystem or pathway that their identifiers have in BiGG, VMH, KEGG or MetaCyc, so a group may be only a fragment of its pathway.

1. AADb
   Acetate + ATP ⇌ Acetyl-adenylate + Diphosphate  (cytosol)
   Genes: k141_221_1 or k141_360_13

2. AADa
   Acetyl-adenylate + CoA ⇌ Acetyl-CoA + AMP  (cytosol)
   Genes: k141_221_1 or k141_360_13

3. Acetaldehyde dehydrogenase (acetylating) (ACALD), EC 1.2.1.10
   Acetaldehyde + CoA + NAD+ ⇌ Acetyl-CoA + H+ + NADH  (cytosol)
   Genes: k141_605_14

4. Phosphotransacetylase (PTAr), EC 2.3.1.8
   Acetyl-CoA + Phosphate ⇌ Acetyl phosphate + CoA  (cytosol)
   Genes: k141_185_66 or k141_416_8

5. Acetate kinase (ACKr), EC 2.7.2.1, 2.7.2.15
   Acetate + ATP ⇌ Acetyl phosphate + ADP  (cytosol)
   Genes: k141_185_65 or k141_249_1

6. Succinyl-CoA:acetate CoA transferase (SUCOAACTr), EC 2.8.3.18
   Acetate + Succinyl-CoA ⇌ Acetyl-CoA + Succinate  (cytosol)
   Genes: k141_368_34

7. 2-alpha-Hydroxyethylthiamine diphosphate lipoamide (ACLS_d)
   Hydroxy ethyl Thiamin diphosphate + Lipoamide ⇌ S-Acetyldihydrolipoamide + Thiamine diphosphate  (cytosol)
   Genes: k141_548_35

8. Acetyl-CoA synthetase (ACS), EC 6.2.1.1
   Acetate + ATP + CoA → Acetyl-CoA + AMP + Diphosphate  (cytosol)
   Genes: k141_221_1 or k141_360_13

9. Aldose reductase (acetol) (ALR3)
   Acetol cytosol + H+ + NADPH → (S)-Propane-1,2-diol + NADP+  (cytosol)
   Genes: k141_43_27

10. D-lactate dehydrogenase (LDH_D), EC 1.1.1.28
   D-Lactate + NAD+ ⇌ H+ + NADH + Pyruvate  (cytosol)
   Genes: k141_493_17 or k141_531_57

11. Pyruvate formate lyase (PFL), EC 2.3.1.54
   CoA + Pyruvate → Acetyl-CoA + Formate  (cytosol)
   Genes: k141_15_2 or k141_389_36 or k141_389_37 or (k141_389_36 and k141_389_37)

12. Pyruvate flavodoxin oxidoreductase (PFOR), EC 1.2.7.-, 1.2.7.1
   CoA + Flavodoxin (oxidized) - obsolete + H+ + Pyruvate → Acetyl-CoA + CO2 + Flavodoxin (reduced) - obsolete  (cytosol)
   Genes: (k141_390_35 and k141_593_5) or (k141_548_34 and k141_593_5)

13. Pyruvate oxidase (PYROX_1)
   H+ + O2 + Phosphate + Pyruvate → Acetyl phosphate + CO2 + Hydrogen peroxide  (cytosol)
   Genes: k141_34_13

14. Sodium transport out via ABC system (NAabcO), EC 3.6.3.15, 3.6.3.7
   ATP [cytosol] + H2O [cytosol] + Sodium [cytosol] → ADP [cytosol] + H+ [cytosol] + Sodium [extracellular space] + Phosphate [cytosol]
   Genes: k141_93_8 or (k141_477_8 and k141_477_9)

15. Oxaloacetate decarboxylase (OAADC), EC 1.1.1.38, 1.1.1.40, 4.1.1.3
   H+ + Oxaloacetate → CO2 + Pyruvate  (cytosol)
   Genes: k141_117_5 or k141_416_8

16. Oxaloacetate decarboxylase sodium pump (OAADCS)
   H+ [cytosol] + 2 Sodium [cytosol] + Oxaloacetate [cytosol] → CO2 [cytosol] + 2 Sodium [periplasm] + Pyruvate [cytosol]
   Genes: k141_117_5 and k141_150_2

17. Alcohol dehydrogenase  reverse rxn  acetaldehyde   ethanol (ALCD2ir), EC 1.1.1.1, 1.1.1.71
   Acetaldehyde + H+ + NADH ⇌ Ethanol + NAD+  (cytosol)
   Genes: k141_393_38 or k141_605_14

18. Alcohol dehydrogenase (ethanol) (ALCD2x), EC 1.1.1.1, 1.1.1.71
   Ethanol + NAD+ ⇌ Acetaldehyde + H+ + NADH  (cytosol)
   Genes: k141_393_38 or k141_605_14

Genes: k141_221_1, k141_360_13, k141_605_14, k141_185_65, k141_249_1, k141_548_35, k141_393_38, k141_43_27, k141_493_17, k141_531_57, k141_93_8, k141_477_8, k141_477_9, k141_117_5, k141_416_8, k141_150_2, k141_15_2, k141_389_36, k141_389_37, k141_390_35, k141_593_5, k141_548_34, k141_185_66, k141_34_13, k141_368_34